# De Novo Triacylglycerol Biosynthesis TG(i-22:0/i-16:0/i-19:0) (SMP0042242, PW043146)

Organism: Homo sapiens
Category: Metabolic

## Description
A triglyceride (TG, triacylglycerol, TAG, or triacylglyceride) is an ester derived from glycerol and three fatty acids. Triglycerides are the main constituents of body fat in humans and other animals, as well as vegetable fat. They are also present in the blood to enable the bidirectional transference of adipose fat and blood glucose from the liver, and are a major component of human skin oils. (Wikipedia) De novo biosynthesis of triglycerides is also known as the phosphatidic acid pathway, and it is mainly associated with the liver and adipose tissue. All membrane-localized enzymes are coloured dark green in the image. First, dihydroxyacetone phosphate (or glycerone phosphate) from glycolysis is used by the cytosolic enzyme glycerol-3-phosphate dehydrogenase [NAD(+)] to synthesize sn-glycerol 3-phosphate. Second, the mitochondrial outer membrane enzyme glycerol-3-phosphate acyltransferase esterifies an acyl-group to the sn-1 position of sn-glycerol 3-phosphate to form 1-acyl-sn-glycerol 3-phosphate (lysophosphatidic acid or LPA). The next three steps are localized to the endoplasmic reticulum membrane. The enzyme 1-acyl-sn-glycerol-3-phosphate acyltransferase converts LPA into phosphatidic acid (1,2-diacyl-sn-glycerol 3-phosphate) by esterifying an acyl-group to the sn-2 position of the glycerol backbone. Next, magnesium-dependent phosphatidate phosphatase catalyzes the conversion of phosphatidic acid into diacylglycerol. Last, the enzyme diacylglycerol O-acyltransferase synthesizes triacylglycerol from diacylglycerol and a fatty acyl-CoA.

## Reactions
1. NADH + Dihydroxyacetone phosphate + Hydrogen Ion => NAD + Glycerol 3-phosphate; catalysed by Glycerol-3-phosphate dehydrogenase [NAD(+)], cytoplasmic (GPD1)
2. Isodocosanoyl-CoA + Glycerol 3-phosphate => Coenzyme A + LPA(i-22:0/0:0); catalysed by Glycerol-3-phosphate acyltransferase 1, mitochondrial (GPAM)
3. Isohexadecanoyl-CoA + LPA(i-22:0/0:0) => Coenzyme A + PA(i-22:0/i-16:0); catalysed by 1-acyl-sn-glycerol-3-phosphate acyltransferase alpha (AGPAT1)
4. PA(i-22:0/i-16:0) + Water => Phosphate + DG(i-22:0/i-16:0/0:0); catalysed by Phosphatidate phosphatase LPIN1 (LPIN1)
5. Isononadecanoyl-CoA + DG(i-22:0/i-16:0/0:0) => Coenzyme A + TG(i-22:0/i-16:0/i-19:0); catalysed by Diacylglycerol O-acyltransferase 1 (DGAT1)

## Linked pathways
Glycolysis via Dihydroxyacetone phosphate

## Proteins
Glycerol-3-phosphate acyltransferase 1, mitochondrial (GPAM, Q9HCL2); Glycerol-3-phosphate dehydrogenase [NAD(+)], cytoplasmic (GPD1, P21695); 1-acyl-sn-glycerol-3-phosphate acyltransferase alpha (AGPAT1, Q99943); Diacylglycerol O-acyltransferase 1 (DGAT1, O75907); Phosphatidate phosphatase LPIN1 (LPIN1, Q14693)

## Metabolites
Coenzyme A; DG(i-22:0/i-16:0/0:0); Dihydroxyacetone phosphate; Glycerol 3-phosphate; Hydrogen Ion; Isodocosanoyl-CoA; Isohexadecanoyl-CoA; Isononadecanoyl-CoA; LPA(i-22:0/0:0); NAD; NADH; PA(i-22:0/i-16:0); Phosphate; TG(i-22:0/i-16:0/i-19:0); Water

## References
PMID 18238778, PMID 21873652, PMID 16214399, PMID 8944226, PMID 24549054, PMID 7772607, PMID 14702039, PMID 17974005